One subsystem of Gut microbiome atlas model msp_0906, a genome-scale metabolic model of [Clostridium] sp. 2789STDY5834924 (metagenomic species pangenome msp_0906): 9 reactions.
The model file names no subsystems; reactions are grouped by the subsystem or pathway that their identifiers have in BiGG, VMH, KEGG or MetaCyc, so a group may be only a fragment of its pathway.

reaction | equation | compartment | EC | gene rule | PMID
UDPglucose 4-epimerase | UDP-glucose <-> UDP-galactose | cytosol | 5.1.3.2 | - | -
UDPglucose:alpha-D-galactose-1-phosphate uridylyltransferase | UDP-glucose + D-Galactose 1-phosphate <-> UDP-galactose + Glucose-1-phosphate | cytosol | 2.7.7.12 | - | -
alpha-D-Glucoside glucohydrolase | H2O + Sucrose -> D-Glucose + D-Fructose | cytosol | 3.2.1.20, 3.2.1.26, 3.2.1.48 | - | -
ATP:D-galactose 1-phosphotransferase | ATP + Galactose -> ADP + D-Galactose 1-phosphate | cytosol | 2.7.1.6 | - | -
ATP:D-tagatose-6-phosphate 1-phosphotransferase | ATP + D-Tagatose 6-phosphate -> ADP + D-Tagatose 1,6-biphosphate | cytosol | 2.7.1.11, 2.7.1.144, 2.7.1.145, 2.7.1.56 | - | -
ITP:D-Tagatose 6-phosphate 1-phosphotransferase | ITP + D-Tagatose 6-phosphate <-> IDP + D-Tagatose 1,6-biphosphate | cytosol | 2.7.1.11 | - | -
CTP:D-Tagatose 6-phosphate 1-phosphotransferase | CTP + D-Tagatose 6-phosphate -> CDP + D-Tagatose 1,6-biphosphate | cytosol | 2.7.1.11 | - | -
UTP:D-Tagatose 6-phosphate 1-phosphotransferase | UTP + D-Tagatose 6-phosphate -> UDP + D-Tagatose 1,6-biphosphate | cytosol | 2.7.1.11 | - | -
ATP:2-dehydro-3-deoxy-galactonokinase | ATP + 2-Dehydro-3-deoxy-D-galactonate -> ADP + 2-Dehydro-3-deoxy-D-galactonate 6-phosphate | cytosol | 2.7.1.58 | - | -

Subsystem: Galactose metabolism